Nicotinate and nicotinamide metabolism in an organism or community that the file does not name
Subsystem of 1496.3071.PATRIC.KEGGprot.bhi (csbl/cdifficile_diet_interactions), a genome-scale metabolic model of an organism or community that the file does not name. It holds 16 reactions and 17 genes.
The model file names no subsystems; reactions are grouped by the subsystem or pathway that their identifiers have in BiGG, VMH, KEGG or MetaCyc, so a group may be only a fragment of its pathway.
The model names genes by KEGG entries, such as hdf:AArcSl_1053. These are probably homologs, not this organism's own genes.

reaction | equation | compartment | EC | gene rule | PMID
Maleamate Amidohydrolase | Maleate + NH3 ⇌ Maleamate + H2O | cytosol | 3.5.1.107 | hdf:AArcSl_1053 | -
Nad(+) Synthetase | Deamido-NAD + ATP + NH3 → NAD + PPi + AMP + 2 H+ | cytosol | 6.3.1.5, 6.3.5.1 | cdf:CD630_07940 | -
L-Aspartate Oxidase | O2 + L-Aspartate → Iminoaspartate + H2O2 | cytosol | 1.4.3.16 | cdf:CD630_23710 | -
Quinolinate Synthase | Glycerone-phosphate + Iminoaspartate → 2 H2O + Phosphate + H+ + Quinolinate | cytosol | 2.5.1.72 | cdf:CD630_23720 | -
Rxnbwi-19.X | ATP + NAD ⇌ NADP + ADP + H+ | cytosol | 2.7.1.23 | cdf:CD630_10490 | -
Nicotinamidase | Nicotinamide + H2O ⇌ Niacin + NH3 | cytosol | 3.5.1.19, 3.5.1.4 | fia:NA23_04480 | -
Nicotinate D-ribonucleoside:orthophosphate ribosyltransferase | Nicotinate D-ribonucleoside + Phosphate ⇌ H+ + Niacin + Ribose 1-phosphate | cytosol | 2.4.2.1 | cdc:CD196_1084 or ols:Olsu_1422 | -
Nicotinate Phosphoribosyltransferase | PPi + Nicotinate ribonucleotide ⇌ PRPP + Niacin | cytosol | 2.4.2.11 | cdf:CD630_35430 or aaxa:NCTC10138_01451 | -
nicotinate:NADP+ 6-oxidoreductase (hydroxylating) | H2O + NADP + Niacin ⇌ 6-Hydroxynicotinate + NADPH + H+ | cytosol | 1.17.1.5 | dor:Desor_1381 | -
N-Ribosylnicotinamide:orthophosphate ribosyltransferase | Phosphate + N-Ribosylnicotinamide ⇌ H+ + Nicotinamide + Ribose 1-phosphate | cytosol | 2.4.2.1 | cdc:CD196_1084 or ols:Olsu_1422 | -
ATP:N-ribosylnicotinamide 5'-phosphotransferase | N-Ribosylnicotinamide + ATP ⇌ Nicotinamide ribonucleotide + ADP + H+ | cytosol | 2.7.1.22 | smf:Smon_0517 | -
Nicotinamide ribonucleotide phosphohydrolase | H2O + Nicotinamide ribonucleotide ⇌ Phosphate + N-Ribosylnicotinamide | cytosol | 3.1.3.5 | caqu:CAQU_08040 or cdf:CD630_25370 or tco:Theco_1499 | -
N-ribosylnicotinamide ribohydrolase | H2O + N-Ribosylnicotinamide → beta-D-Ribofuranose + H+ + Nicotinamide | cytosol | 3.2.2.-, 3.2.2.1 | cdc:CD196_1605 | -
Nicotinamide-D-ribonucleotide amidohydrolase | H2O + Nicotinamide ribonucleotide ⇌ NH3 + Nicotinate ribonucleotide | cytosol | 3.5.1.42 | cdf:CD630_14090 | -
Nicotinate D-ribonucleotide phosphohydrolase | H2O + Nicotinate ribonucleotide → Nicotinate D-ribonucleoside + Phosphate | cytosol | 3.1.3.5 | caqu:CAQU_08040 or cdf:CD630_25370 or tco:Theco_1499 | -
ATP:nicotinamide-nucleotide adenylyltransferase | ATP + Nicotinamide ribonucleotide ⇌ NAD + PPi | cytosol | 2.7.7.1, 2.7.7.18 | - | -

Genes: fia:NA23_04480, smf:Smon_0517, cdc:CD196_1605, hdf:AArcSl_1053, cdf:CD630_07940, caqu:CAQU_08040, cdf:CD630_25370, tco:Theco_1499, cdf:CD630_23710, cdc:CD196_1084, ols:Olsu_1422, cdf:CD630_23720, cdf:CD630_35430, aaxa:NCTC10138_01451, cdf:CD630_14090, dor:Desor_1381, cdf:CD630_10490